Cardiolipin Biosynthesis CL(10:0/i-12:0/i-16:0/a-25:0) (SMP0180543)

Organism: Homo sapiens
Category: Metabolic

Reactions among these elements
1. Dihydroxyacetone phosphate + NADH => Glycerol 3-phosphate + NAD; catalysed by Glycerol-3-phosphate dehydrogenase [NAD(+)], cytoplasmic (GPD1)
2. Decanoyl-CoA + Glycerol 3-phosphate => Coenzyme A + LysoPA(10:0/0:0); catalysed by Glycerol-3-phosphate acyltransferase (GPAM), glycerol-3-phosphate acyltransferase
3. LysoPA(10:0/0:0) + Isododecanoyl-CoA => Coenzyme A + PA(10:0/i-12:0); catalysed by 1-Acyl-sn-glycerol-3-phosphate acyltransferase epsilon

Proteins
Glycerol-3-phosphate dehydrogenase [NAD(+)], cytoplasmic (GPD1, P21695); 1-Acyl-sn-glycerol-3-phosphate acyltransferase epsilon (AGPAT5, Q9NUQ2); Phosphatidate cytidylyltransferase 2 (CDS2, O95674); CDP-diacylglycerol--glycerol-3-phosphate 3-phosphatidyltransferase, mitochondrial (PGS1, Q32NB8); Phosphatidylglycerophosphatase and protein-tyrosine phosphatase 1 (PTPMT1, Q8WUK0); Cardiolipin synthase (CRLS1, Q9UJA2); Glycerol-3-phosphate acyltransferase

Genes in the diagram
GPAM

Metabolites
CDP-DG(i-16:0/a-25:0); Coenzyme A; Cytidine monophosphate; Cytidine triphosphate; Decanoyl-CoA; Dihydroxyacetone phosphate; Glycerol 3-phosphate; Hydrogen Ion; Isododecanoyl-CoA; LysoPA(10:0/0:0); NAD; NADH; PA(10:0/i-12:0); PG(16:0/16:0); Phosphate; Pyrophosphate; Water

Summary
Cardiolipin (CL) is an important component of the inner mitochondrial membrane where it constitutes about 20% of the total lipid composition. It is essential for the optimal function of numerous enzymes that are involved in mitochondrial energy metabolism (Wikipedia). Cardiolipin biosynthesis occurs mainly in the mitochondria, but there also exists an alternative synthesis route for CDP-diacylglycerol that takes place in the endoplasmic reticulum. This second route may supplement this pathway. All membrane-localized enzymes are coloured dark green in the image. First, dihydroxyacetone phosphate (or glycerone phosphate) from glycolysis is used by the cytosolic enzyme glycerol-3-phosphate dehydrogenase [NAD(+)] to synthesize sn-glycerol 3-phosphate. Second, the mitochondrial outer membrane enzyme glycerol-3-phosphate acyltransferase esterifies an acyl-group to the sn-1 position of sn-glycerol 3-phosphate to form 1-acyl-sn-glycerol 3-phosphate (lysophosphatidic acid or LPA). Third, the enzyme 1-acyl-sn-glycerol-3-phosphate acyltransferase converts LPA into phosphatidic acid (PA or 1,2-diacyl-sn-glycerol 3-phosphate) by esterifying an acyl-group to the sn-2 position of the glycerol backbone. PA is then transferred to the inner mitochondrial membrane to continue cardiolipin synthesis. Fourth, magnesium-dependent phosphatidate cytidylyltransferase catalyzes the conversion of PA into CDP-diacylglycerol. Fifth, CDP-diacylglycerol--glycerol-3-phosphate 3-phosphatidyltransferase synthesizes phosphatidylglycerophosphate (PGP). Sixth, phosphatidylglycerophosphatase and protein-tyrosine phosphatase dephosphorylates PGP to form phosphatidylglycerol (PG). Last, cardiolipin synthase catalyzes the synthesis of cardiolipin by transferring a phosphatidyl group from a second CDP-diacylglycerol to PG. It requires a divalent metal cation cofactor.

References
PMID 16678169, PMID 21173190, PMID 22409430, PMID 18238778, PMID 24549054, PMID 7772607, PMID 14702039, PMID 17974005